# Cardiolipin Biosynthesis CL(i-12:0/i-18:0/a-17:0/i-16:0) (SMP0053065, PW053973)

Organism: Homo sapiens
Category: Disease

## Reactions and transport
1. NADH + Dihydroxyacetone phosphate + Hydrogen Ion => NAD + Glycerol 3-phosphate; catalysed by Glycerol-3-phosphate dehydrogenase [NAD(+)], cytoplasmic (GPD1)
2. Isododecanoyl-CoA + Glycerol 3-phosphate => Coenzyme A + LPA(i-12:0/0:0); catalysed by Glycerol-3-phosphate acyltransferase 1, mitochondrial (GPAM)
3. LPA(i-12:0/0:0) + Isooctadecanoyl-CoA => Coenzyme A + PA(i-12:0/i-18:0); catalysed by 1-acyl-sn-glycerol-3-phosphate acyltransferase epsilon (AGPAT5)
4. Cytidine triphosphate + PA(i-12:0/i-18:0) => CDP-DG(i-12:0/i-18:0) + Pyrophosphate; catalysed by Phosphatidate cytidylyltransferase 2 (CDS2); EC 2.7.7.41
5. CDP-DG(i-12:0/i-18:0) + Glycerol 3-phosphate => Cytidine monophosphate + PGP(i-12:0/i-18:0); catalysed by CDP-diacylglycerol--glycerol-3-phosphate 3-phosphatidyltransferase, mitochondrial (PGS1); EC 2.7.8.5
6. Water + PGP(i-12:0/i-18:0) => PG(i-12:0/i-18:0) + Phosphate; catalysed by Phosphatidylglycerophosphatase and protein-tyrosine phosphatase 1 (PTPMT1)
7. CDP-DG(a-17:0/i-16:0) + PG(i-12:0/i-18:0) => Cytidine monophosphate + CL(i-12:0/i-18:0/a-17:0/i-16:0); catalysed by Cardiolipin synthase (CRLS1)

## Linked pathways
Glycolysis via Dihydroxyacetone phosphate

## Proteins
Phosphatidate cytidylyltransferase 2 (CDS2, O95674); Cardiolipin synthase (CRLS1, Q9UJA2); CDP-diacylglycerol--glycerol-3-phosphate 3-phosphatidyltransferase, mitochondrial (PGS1, Q32NB8); Glycerol-3-phosphate acyltransferase 1, mitochondrial (GPAM, Q9HCL2); Glycerol-3-phosphate dehydrogenase [NAD(+)], cytoplasmic (GPD1, P21695); Phosphatidylglycerophosphatase and protein-tyrosine phosphatase 1 (PTPMT1, Q8WUK0); 1-acyl-sn-glycerol-3-phosphate acyltransferase epsilon (AGPAT5, Q9NUQ2)

## Metabolites
CDP-DG(a-17:0/i-16:0); CDP-DG(i-12:0/i-18:0); CL(i-12:0/i-18:0/a-17:0/i-16:0); Coenzyme A; Cytidine monophosphate; Cytidine triphosphate; Dihydroxyacetone phosphate; Glycerol 3-phosphate; Hydrogen Ion; Isododecanoyl-CoA; Isooctadecanoyl-CoA; LPA(i-12:0/0:0); NAD; NADH; PA(i-12:0/i-18:0); PG(i-12:0/i-18:0); PGP(i-12:0/i-18:0); Phosphate; Pyrophosphate; Water

## Description
Cardiolipin (CL) is an important component of the inner mitochondrial membrane where it constitutes about 20% of the total lipid composition. It is essential for the optimal function of numerous enzymes that are involved in mitochondrial energy metabolism. (Wikipedia) Cardiolipin biosynthesis occurs mainly in the mitochondria, but there also exists an alternative synthesis route for CDP-diacylglycerol that takes place in the endoplasmic reticulum. This second route may supplement this pathway. All membrane-localized enzymes are coloured dark green in the image. First, dihydroxyacetone phosphate (or glycerone phosphate) from glycolysis is used by the cytosolic enzyme glycerol-3-phosphate dehydrogenase [NAD(+)] to synthesize sn-glycerol 3-phosphate. Second, the mitochondrial outer membrane enzyme glycerol-3-phosphate acyltransferase esterifies an acyl-group to the sn-1 position of sn-glycerol 3-phosphate to form 1-acyl-sn-glycerol 3-phosphate (lysophosphatidic acid or LPA). Third, the enzyme 1-acyl-sn-glycerol-3-phosphate acyltransferase converts LPA into phosphatidic acid (PA or 1,2-diacyl-sn-glycerol 3-phosphate) by esterifying an acyl-group to the sn-2 position of the glycerol backbone. PA is then transferred to the inner mitochondrial membrane to continue cardiolipin synthesis. Fourth, magnesium-dependent phosphatidate cytidylyltransferase catalyzes the conversion of PA into CDP-diacylglycerol. Fifth, CDP-diacylglycerol--glycerol-3-phosphate 3-phosphatidyltransferase synthesizes phosphatidylglycerophosphate (PGP). Sixth, phosphatidylglycerophosphatase and protein-tyrosine phosphatase dephosphorylates PGP to form phosphatidylglycerol (PG). Last, cardiolipin synthase catalyzes the synthesis of cardiolipin by transferring a phosphatidyl group from a second CDP-diacylglycerol to PG. It requires a divalent metal cation cofactor. Newly synthesized cardiolipins undergo remodeling, a process carried out by the enzyme tafazzin. A mutated tafazzin gene disrupts this post-synthetic remodeling and causes Barth syndrome (BTHS), an X-linked human disease (PMID: 16973164). BTHS patients seem to lack acyl specificity and consequently, many potential cardiolipin species can exist (PMID: 16226238).

## References
PMID 16678169, PMID 21173190, PMID 22409430, PMID 18238778, PMID 16460752, PMID 24549054, PMID 7772607, PMID 14702039, PMID 17974005